# Cardiolipin Biosynthesis CL(a-13:0/i-15:0/18:2(9Z,11Z)/i-18:0)[rac] (SMP0506977)

Organism: Mus musculus
Category: Metabolite Pathway / Metabolic

## Summary
Cardiolipin (CL) is an important component of the inner mitochondrial membrane where it constitutes about 20% of the total lipid composition. It is essential for the optimal function of numerous enzymes that are involved in mitochondrial energy metabolism (Wikipedia). Cardiolipin biosynthesis occurs mainly in the mitochondria, but there also exists an alternative synthesis route for CDP-diacylglycerol that takes place in the endoplasmic reticulum. This second route may supplement this pathway. All membrane-localized enzymes are coloured dark green in the image. First, dihydroxyacetone phosphate (or glycerone phosphate) from glycolysis is used by the cytosolic enzyme glycerol-3-phosphate dehydrogenase [NAD(+)] to synthesize sn-glycerol 3-phosphate. Second, the mitochondrial outer membrane enzyme glycerol-3-phosphate acyltransferase esterifies an acyl-group to the sn-1 position of sn-glycerol 3-phosphate to form 1-acyl-sn-glycerol 3-phosphate (lysophosphatidic acid or LPA). Third, the enzyme 1-acyl-sn-glycerol-3-phosphate acyltransferase converts LPA into phosphatidic acid (PA or 1,2-diacyl-sn-glycerol 3-phosphate) by esterifying an acyl-group to the sn-2 position of the glycerol backbone. PA is then transferred to the inner mitochondrial membrane to continue cardiolipin synthesis. Fourth, magnesium-dependent phosphatidate cytidylyltransferase catalyzes the conversion of PA into CDP-diacylglycerol. Fifth, CDP-diacylglycerol--glycerol-3-phosphate 3-phosphatidyltransferase synthesizes phosphatidylglycerophosphate (PGP). Sixth, phosphatidylglycerophosphatase and protein-tyrosine phosphatase dephosphorylates PGP to form phosphatidylglycerol (PG). Last, cardiolipin synthase catalyzes the synthesis of cardiolipin by transferring a phosphatidyl group from a second CDP-diacylglycerol to PG. It requires a divalent metal cation cofactor.

## Reactions among these elements
1. Dihydroxyacetone phosphate + NADH => Glycerol 3-phosphate + NAD; catalyst: Glycerol-3-phosphate dehydrogenase [NAD(+)], cytoplasmic (Gpd1)
2. Anteisotridecanoyl-CoA + Glycerol 3-phosphate => Coenzyme A + LysoPA(a-13:0/0:0); catalyst: Glycerol-3-phosphate acyltransferase
3. LysoPA(a-13:0/0:0) + Isopentadecanoyl-CoA => PA(a-13:0/i-15:0) + Coenzyme A; catalyst: 1-Acyl-sn-glycerol-3-phosphate acyltransferase epsilon
4. Cytidine triphosphate + PA(a-13:0/i-15:0) => Pyrophosphate + CDP-DG(a-13:0/i-15:0); catalyst: Phosphatidate cytidylyltransferase 2
5. CDP-DG(a-13:0/i-15:0) + Glycerol 3-phosphate => PGP(a-13:0/i-15:0) + Cytidine monophosphate; catalyst: CDP-diacylglycerol--glycerol-3-phosphate 3-phosphatidyltransferase, mitochondrial

## Proteins
Glycerol-3-phosphate dehydrogenase [NAD(+)], cytoplasmic (Gpd1, P13707); Glycerol-3-phosphate dehydrogenase [NAD(+)], cytoplasmic (Gpd1, Q5DTS5); 1-Acyl-sn-glycerol-3-phosphate acyltransferase epsilon (Agpat5, Q9D1E8); 1-acyl-sn-glycerol-3-phosphate acyltransferase epsilon (Agpat5, Q8CGN6); Phosphatidate cytidylyltransferase 2 (Cds2, Q99L43); Phosphatidate cytidylyltransferase 2 (Cds2, Q6NSU1); CDP-diacylglycerol--glycerol-3-phosphate 3-phosphatidyltransferase, mitochondrial (Pgs1, Q8BHF7); CDP-diacylglycerol--glycerol-3-phosphate 3-phosphatidyltransferase, mitochondrial (Pgs1, Q8R4R7); Phosphatidylglycerophosphatase and protein-tyrosine phosphatase 1 (Ptpmt1, Q66GT5); Phosphatidylglycerophosphatase and protein-tyrosine phosphatase 1 (Ptpmt1, Q9D622); Glycerol-3-phosphate acyltransferase; Cardiolipin synthase

## Genes in the diagram
Gpam, Crls1

## Metabolites
Anteisotridecanoyl-CoA; CDP-DG(18:2(9Z,11Z)/i-18:0); CDP-DG(a-13:0/i-15:0); Coenzyme A; Cytidine monophosphate; Cytidine triphosphate; Dihydroxyacetone phosphate; Glycerol 3-phosphate; Hydrogen Ion; Isopentadecanoyl-CoA; LysoPA(a-13:0/0:0); NAD; NADH; PA(a-13:0/i-15:0); PG(16:0/16:0); PGP(a-13:0/i-15:0); Phosphate; Pyrophosphate; Water

## References
PMID 3027100, PMID 3755721, PMID 3015943, PMID 1721057, PMID 16682971, PMID 16141072